Steroid hormone biosynthesis in Frankia sp. (strain EuI1c)
Subsystem of Path2Models BMID000000140209, a genome-scale metabolic model of Frankia sp. (strain EuI1c). It holds 1 reaction and 1 gene.
The model assigns no subsystems; reactions are grouped by the KEGG pathway of their KEGG reaction, so a group may be only a fragment of its pathway. Arrows are two-way because the pipeline did not curate directions.

reaction | equation | compartment | EC | gene rule | PMID
Pregnanediol:NAD+ oxidoreductase | H(+) + NADH(2-) + 3beta-hydroxy-5beta-pregnan-20-one <=> Pregnanediol + NAD(+) | intracellular | 1.1.1.53 | FraEuI1c_2671 | -